One subsystem of GCF_000203855.3_ASM20385v3_genomic (zimmmermann-kogadeeva-group/GEMsembler), a genome-scale metabolic model of an organism or community that the file does not name: 10 reactions and 7 genes.

1. L-Serine hydro-lyase (adding homocysteine), EC 4.2.1.22, 4.2.1.21
   L-Serine + Homocysteine <=> H2O + Cystathionine  (cytosol)
   Genes: NC_004567.2_231679_230777

2. L-cystathionine cysteine-lyase (deaminating; 2-oxobutanoate-forming), EC 4.4.1.1, 4.2.1.15
   H2O + Cystathionine => NH3 + 2-Oxobutyrate + L-Cysteine  (cytosol)
   Genes: NC_004567.2_230756_229623 or NC_004567.2_2346458_2345367 or NC_004567.2_2264337_2263063

3. L-Cysteine hydrogen-sulfide-lyase (deaminating; pyruvate-forming), EC 4.4.1.13, 4.4.1.6, 4.4.1.8
   H2O + L-Cysteine => H+ + Pyruvate + NH3 + H2S  (cytosol)
   Genes: NC_004567.2_2447053_2445860 or NC_004567.2_3133074_3131914 or NC_004567.2_230756_229623 or NC_004567.2_2568684_2567560 or NC_004567.2_2346458_2345367 or NC_004567.2_2264337_2263063

4. L-Cystine L-Cysteine-lyase (deaminating), EC 4.4.1.13, 4.4.1.6, 4.4.1.8
   H2O + L-Cystine <=> Pyruvate + NH3 + Thiocysteine  (cytosol)
   Genes: NC_004567.2_2447053_2445860 or NC_004567.2_3133074_3131914 or NC_004567.2_230756_229623 or NC_004567.2_2568684_2567560 or NC_004567.2_2346458_2345367 or NC_004567.2_2264337_2263063

5. L-serine hydro-lyase (adding hydrogen sulfide, L-cysteine-forming), EC 4.2.1.22, 4.2.1.21
   H+ + L-Serine + H2S <=> H2O + L-Cysteine  (cytosol)
   Genes: NC_004567.2_231679_230777

6. Selenomethionine methanethiol-lyase (deaminating), EC 4.4.1.1, 4.2.1.15
   H2O + Selenomethionine <=> NH3 + 2-Oxobutyrate + Methaneselenol  (cytosol)
   Genes: NC_004567.2_230756_229623 or NC_004567.2_2346458_2345367 or NC_004567.2_2264337_2263063

7. Selenocystathionine Lysteine-lyase (deaminating), EC 4.4.1.1, 4.2.1.15
   H2O + Selenocystathionine <=> NH3 + 2-Oxobutyrate + Selenocysteine  (cytosol)
   Genes: NC_004567.2_230756_229623 or NC_004567.2_2346458_2345367 or NC_004567.2_2264337_2263063

8. L-Serine hydro-lyase (adding homocysteine), EC 4.2.1.22, 4.2.1.21
   L-Serine + Selenohomocysteine <=> H2O + Selenocystathionine  (cytosol)
   Genes: NC_004567.2_231679_230777

9. 2-Aminobut-2-enoate aminohydrolase (spontaneous), EC 4.4.1.1, 4.2.1.15
   H2O + 2-Aminobut-2-enoate => NH3 + 2-Oxobutyrate  (cytosol)
   Genes: NC_004567.2_230756_229623 or NC_004567.2_2346458_2345367 or NC_004567.2_2264337_2263063

10. L-serine hydro-lyase (adding homocysteine; L-cystathionine-forming), EC 4.2.1.22, 4.2.1.21
   L-Serine + Homocysteine <=> H2O + (2R)-2-azaniumyl-4-{[(2R)-2-azaniumyl-2-carboxylatoethyl]sulfanyl}butanoate  (cytosol)
   Genes: NC_004567.2_231679_230777

Genes: NC_004567.2_2447053_2445860, NC_004567.2_3133074_3131914, NC_004567.2_230756_229623, NC_004567.2_2568684_2567560, NC_004567.2_2346458_2345367, NC_004567.2_2264337_2263063, NC_004567.2_231679_230777

Subsystem: L-cysteine biosynthesis III (from L-homocysteine)